One subsystem of Path2Models BMID000000142506, a genome-scale metabolic model of Neisseria meningitidis serogroup B (strain G2136): 12 reactions and 14 genes.
The model assigns no subsystems; reactions are grouped by the KEGG pathway of their KEGG reaction, so a group may be only a fragment of its pathway. Arrows are two-way because the pipeline did not curate directions.

1. isocitrate hydro-lyase (cis-aconitate-forming), EC 4.2.1.3
   H2O + cis-aconitate(3-) <-> isocitrate(3-)  (intracellular)
   Genes: NMBG2136_1443 or NMBG2136_1667

2. citrate hydro-lyase (cis-aconitate-forming), EC 4.2.1.3, 4.2.1.4
   H2O + cis-aconitate(3-) <-> citrate  (intracellular)
   Genes: NMBG2136_1443 or NMBG2136_1667

3. acetyl-CoA:oxaloacetate C-acetyltransferase (thioester-hydrolysing), EC 2.3.3.1, 2.3.3.3, 4.1.3.7
   H2O + acetyl-CoA(4-) + oxaloacetate <-> H(+) + CoA + citrate  (intracellular)
   Genes: NMBG2136_0925

4. L-Glutamate:ammonia ligase (ADP-forming), EC 6.3.1.2
   H(+) + L-glutamine zwitterion + ADP + phosphate <-> NH4(+) + ATP + L-glutamate  (intracellular)
   Genes: NMBG2136_1740

5. glycine synthase, EC 1.4.4.2, 1.8.1.4, 2.1.2.10
   glycine + (6S)-5,6,7,8-tetrahydrofolate + NAD(+) <-> NADH(2-) + CO(2) + NH4(+) + (6R)-5,10-methylenetetrahydrofolate  (intracellular)
   Genes: NMBG2136_0511 or NMBG2136_0510

6. 5,10-Methylenetetrahydrofolate:glycine hydroxymethyltransferase, EC 2.1.2.1
   (6R)-5,10-methylenetetrahydrofolate + H2O + glycine <-> L-serine + (6S)-5,6,7,8-tetrahydrofolate  (intracellular)
   Genes: NMBG2136_1005 or NMBG2136_0510

7. L-Serine:glyoxylate aminotransferase, EC 2.6.1.45
   L-serine + glyoxylate <-> glycine + 3-hydroxypyruvate  (intracellular)
   Genes: NMBG2136_1005

8. glycolaldehyde:NAD+ oxidoreductase, EC 1.2.1.21
   H2O + glycolaldehyde + NAD(+) <-> 2 H(+) + NADH(2-) + glycolate  (intracellular)
   Genes: NMBG2136_1859

9. 2-Phosphoglycolate phosphohydrolase, EC 3.1.3.18
   H2O + 2-phosphonatoglycolate(3-) <-> glycolate + phosphate  (intracellular)
   Genes: NMBG2136_0386 or NMBG2136_0558 or NMBG2136_1369

10. ATP:(R)-glycerate 3-phosphotransferase, EC 2.7.1.31
   H(+) + 3-phospho-D-glycerate + ADP <-> D-glycerate + ATP  (intracellular)
   Genes: NMBG2136_1175

11. 4-hydroxy-2-oxoglutarate glyoxylate-lyase (pyruvate-forming), EC 4.1.1.3, 4.1.2.14, 4.1.3.16
   pyruvate + glyoxylate <-> 4-hydroxy-2-oxoglutarate(2-)  (intracellular)
   Genes: NMBG2136_1292

12. hydrogen-peroxide:hydrogen-peroxide oxidoreductase, EC 1.11.1.21, 1.11.1.6
   2 H2O + dioxygen <-> 2 hydrogen peroxide  (intracellular)
   Genes: NMBG2136_0218

Genes: NMBG2136_1443, NMBG2136_1667, NMBG2136_0925, NMBG2136_1740, NMBG2136_1175, NMBG2136_1005, NMBG2136_0510, NMBG2136_1292, NMBG2136_1859, NMBG2136_0386, NMBG2136_0558, NMBG2136_1369, NMBG2136_0511, NMBG2136_0218

Subsystem: Glyoxylate and dicarboxylate metabolism